Methane metabolism in an organism or community that the file does not name
Subsystem of 1496.5989.PATRIC.KEGGprot.bhi (csbl/cdifficile_diet_interactions), a genome-scale metabolic model of an organism or community that the file does not name. It holds 15 reactions and 29 genes.
The model file names no subsystems; reactions are grouped by the subsystem or pathway that their identifiers have in BiGG, VMH, KEGG or MetaCyc, so a group may be only a fragment of its pathway.
The model names genes by KEGG entries, such as cdc:CD196_0661. These are probably homologs, not this organism's own genes.

1. carbon-monoxide,water:ferredoxin oxidoreductase, EC 1.2.7.4
   Reducedferredoxin + CO2 + 3 H+ ⇌ CO + Oxidizedferredoxin + H2O  (cytosol)
   Genes: cdc:CD196_0661 or tfr:BR63_06570 or cdf:CD630_01740 or dhy:DESAM_22496 or cdf:CD630_01750

2. Carbon Monoxide Dehydrogenase/Acetyl-Coa Synthase (Codh/Acs), EC 1.2.7.4, 1.2.99.2, 2.1.1.-
   5-Methyl-H4MPT + CoA + CO → H4MPT + Acetyl-CoA + H+  (cytosol)
   Genes: cdf:CD630_07250 or cdf:CD630_07260

3. 5,10-methylenetetrahydromethanopterin:glycine hydroxymethyltransferase, EC 2.1.2.-, 2.1.2.1
   L-Serine + H4MPT ⇌ 5,10-Methylenetetrahydromethanopterin + H2O + Glycine  (cytosol)
   Genes: cdf:CD630_27260 or cdf:CD630_28340

4. Coenzyme B:coenzyme M:methanophenazine oxidoreductase, EC 1.8.98.1
   CoM-S-S-CoB + Dihydromethanophenazine ⇌ HTP + Methanophenazine + CoM  (cytosol)
   Genes: mhaz:BHR79_08975

5. dimethylamine:5-hydroxybenzimidazolylcobamide Co-methyltransferase, EC 2.1.1.249
   (CH3)2NH + CoM ⇌ Methanamine + Methyl CoM  (cytosol)
   Genes: psor:RSJ16_09065

6. Methylamine:L-glutamate N-methyltransferase, EC 2.1.1.21
   L-Glutamate + Methanamine ⇌ N-Methyl-L-glutamate + NH3  (cytosol)
   Genes: pdc:CDIF630_00947

7. Fructose-Bisphosphate Aldolase, Putative, EC 4.1.2.13
   Glycerone-phosphate + Glyceraldehyde3-phosphate ⇌ D-fructose-1,6-bisphosphate  (cytosol)
   Genes: cdf:CD630_31350 or cdc:CD196_0388

8. Fructose-1,6-Bisphosphatase, Putative / D-Fructose-1,6-Bisphosphate 1-Phosphohydrolase, Putative / Fbpase, Putative, EC 3.1.3.11
   D-fructose-1,6-bisphosphate + H2O ⇌ Phosphate + D-fructose-6-phosphate  (cytosol)
   Genes: cdf:CD630_11910

9. Phosphofructokinase, EC 2.7.1.11
   ATP + D-fructose-6-phosphate ⇌ ADP + H+ + D-fructose-1,6-bisphosphate  (cytosol)
   Genes: cdf:CD630_31100 or pdc:CDIF630_03359 or cdf:CD630_33950

10. D-Arabino-Hex-3-Ulose-6-Phosphate Isomerase, EC 5.3.1.27
   D-arabino-6-Phospho-hex-3-ulose ⇌ D-fructose-6-phosphate  (cytosol)
   Genes: mfv:Mfer_1158 or ast:Asulf_00165

11. rxn07849, EC 1.2.99.5
   Formylmethanofuran + H2O ⇌ Methanofuran + Formate  (cytosol)
   Genes: dth:DICTH_1969 or pdc:CDIF630_00293 or dfl:DFE_1350

12. Formate dehydrogenase (NADP+), EC 1.17.1.10, 1.2.1.43
   NADP + Formate → NADPH + CO2  (cytosol)
   Genes: psel:GM415_12865 or chy:CHY_0733

13. (2S)-Lactyl-2-Diphospho-5'-Guanosine:7,8-Didemethyl-8-Hydroxy-5-Deazariboflavin Lactylphosphotransferase, EC 2.7.8.28
   7,8-didemethyl-8-hydroxy-5-deazariboflavin + lactyl-(2)-diphospho-(5')-guanosine → 10-[(2S,3S,4R)-5-{[(1S)-1-carboxylatoethyl phosphonato]oxy}-2,3,4-trihydroxypentyl]-8-hydroxy- 2,4-dioxo-2H,3H,4H,10H-pyrimido[4,5-b]quinolin-3-ide + H+ + GMP  (cytosol)
   Genes: mfv:Mfer_0319

14. L-glutamate:coenzyme F420-0 ligase (GDP-forming), EC 6.3.2.31
   10-[(2S,3S,4R)-5-{[(1S)-1-carboxylatoethyl phosphonato]oxy}-2,3,4-trihydroxypentyl]-8-hydroxy- 2,4-dioxo-2H,3H,4H,10H-pyrimido[4,5-b]quinolin-3-ide + L-Glutamate + GTP → Coenzyme F420-1 + Phosphate + GDP + H+  (cytosol)
   Genes: rxy:Rxyl_0973 or kbs:EPA93_18905 or mst:Msp_1402

15. L-glutamate:coenzyme F420-1 ligase (GDP-forming), EC 6.3.2.34
   Coenzyme F420-1 + L-Glutamate + GTP → Coenzyme F420 + Phosphate + GDP + H+  (cytosol)
   Genes: rxy:Rxyl_0973 or kbs:EPA93_18905 or mst:Msp_1402